# Sphingolipid metabolism - Streptococcus sp. A12
KEGG pathway stra00600
Organism: Streptococcus sp. A12 (Prokaryotes > Bacteria > Bacilli > Streptococcus)
The steps and any description are KEGG's general ones. This genome's genes are matched to them by orthology.
Class: Metabolism > Lipid metabolism

## Reactions
  Lactosylceramide => Glucosylceramide. Lactosylceramide + H2O <=> Glucosylceramide + D-Galactose (R03355, EC 3.2.1.23). Catalysed by beta-galactosidase: ATM98_06370.
  Gangliotriaosylceramide-II3 sulfate => Lactosylceramide sulfate. Gangliotriaosylceramide-II3 sulfate + H2O <=> Lactosylceramide sulfate + N-Acetyl-D-galactosamine (R12963, EC 3.2.1.52). Catalysed by hexosaminidase: ATM98_07875, ATM98_08375.
  Globoside => alpha-D-Galactosyl-(1->4)-beta-D-galactosyl-(1->4)-beta-D-glucosyl-(1<->1)-ceramide. alpha-D-Galactosyl-(1->4)-beta-D-galactosyl-(1->4)-beta-D-glucosyl-(1<->1)-ceramide + N-Acetyl-D-galactosamine <=> Globoside + H2O (R04184, EC 3.2.1.52). Catalysed by hexosaminidase: ATM98_07875, ATM98_08375.
  N-Acetyl-D-galactosaminyl-(N-acetylneuraminyl)-D-galactosyl-D-glucosylceramide => GM3. N-Acetyl-D-galactosaminyl-(N-acetylneuraminyl)-D-galactosyl-D-glucosylceramide + H2O <=> GM3 + N-Acetyl-D-galactosamine (R04586, EC 3.2.1.52). Catalysed by hexosaminidase: ATM98_07875, ATM98_08375.
  GA2 => Lactosylceramide. GA2 + H2O <=> Lactosylceramide + N-Acetyl-D-galactosamine (R03492, EC 3.2.1.52). Catalysed by hexosaminidase: ATM98_07875, ATM98_08375.
